# Two-component system - Methanobacterium sp. ACI-7
KEGG pathway meac02020
Organism: Methanobacterium sp. ACI-7 (Prokaryotes > Archaea > Methanobacteriota > Methanobacterium)
Derived from the reference map by orthology, which does not show that the pathway is active here.
Only part of this genome's gene assignments is listed here.
Class: Environmental Information Processing > Signal transduction

Genes
- glnA (ACBM69_02060): glutamine synthetase [K01915; EC 6.3.1.2]
